Model Exported from COBRA Toolbox (emilpaulitz/PCM): 5'-Deoxyadenosine salvage
Organism: Arabidopsis thaliana
3 reactions and 1 gene.

reaction | equation | compartment | EC | gene rule | PMID
phosph_5dAdo_h: 5'-Deoxyadenosine phosphorylase | Orthophosphate + 2 H+, proton + 5'-Deoxyadenosine => Adenine + 5-Deoxyribose-1-phosphate | chloroplast | - | AT5G53850 | -
isom_dR1P_h: D-5-Deoxyribose 1-phosphate isomerase | 5-Deoxyribose-1-phosphate => 5-Deoxy-D-ribulose 1-phosphate | chloroplast | - | AT5G53850 | -
R12612: 5-deoxy-D-ribulose 1-phosphate acetaldehyde-lyase (glycerone-phosphate-forming) | 5-Deoxy-D-ribulose 1-phosphate <=> 2 H+, proton + Dihydroxyacetone phosphate + Acetaldehyde | chloroplast | 4.1.2.62 | AT5G53850 | -